Cardiolipin Biosynthesis CL(18:2(9Z,12Z)/22:6(4Z,7Z,10Z,13Z,16Z,19Z)/22:5(4Z,7Z,10Z,13Z,16Z)/22:5(4Z,7Z,10Z,13Z,16Z)) (SMP0071957, PW072973)

Organism: Mus musculus
Category: Metabolic
Propagated by homology from PW030421

Steps:
1. NADH + Dihydroxyacetone phosphate + Hydrogen Ion => NAD + Glycerol 3-phosphate; catalysed by Glycerol-3-phosphate dehydrogenase [NAD(+)], cytoplasmic (Gpd1)
2. Linoleoyl-CoA + Glycerol 3-phosphate => Coenzyme A + LPA(18:2(9Z,12Z)/0:0); catalysed by Glycerol-3-phosphate acyltransferase 1, mitochondrial (Gpam)
3. Docosahexaenoyl-CoA + LPA(18:2(9Z,12Z)/0:0) => Coenzyme A + PA(18:2(9Z,12Z)/22:6(4Z,7Z,10Z,13Z,16Z,19Z)); catalysed by 1-acyl-sn-glycerol-3-phosphate acyltransferase epsilon (Agpat5)
4. Transport: PA(18:2(9Z,12Z)/22:6(4Z,7Z,10Z,13Z,16Z,19Z)) [Mitochondrial Outer Membrane] => PA(18:2(9Z,12Z)/22:6(4Z,7Z,10Z,13Z,16Z,19Z)) [Mitochondrial Inner Membrane]
5. Cytidine triphosphate + PA(18:2(9Z,12Z)/22:6(4Z,7Z,10Z,13Z,16Z,19Z)) => CDP-DG(18:2(9Z,12Z)/22:6(4Z,7Z,10Z,13Z,16Z,19Z)) + Pyrophosphate; catalysed by Phosphatidate cytidylyltransferase 2 (Cds2); EC 2.7.7.41
6. CDP-DG(18:2(9Z,12Z)/22:6(4Z,7Z,10Z,13Z,16Z,19Z)) + Glycerol 3-phosphate => Cytidine monophosphate + PGP(18:2(9Z,12Z)/22:6(4Z,7Z,10Z,13Z,16Z,19Z)); catalysed by CDP-diacylglycerol--glycerol-3-phosphate 3-phosphatidyltransferase, mitochondrial (Pgs1); EC 2.7.8.5
7. Water + PGP(18:2(9Z,12Z)/22:6(4Z,7Z,10Z,13Z,16Z,19Z)) => PG(18:2(9Z,12Z)/22:6(4Z,7Z,10Z,13Z,16Z,19Z)) + Phosphate; catalysed by Phosphatidylglycerophosphatase and protein-tyrosine phosphatase 1 (Ptpmt1)
8. PG(18:2(9Z,12Z)/22:6(4Z,7Z,10Z,13Z,16Z,19Z)) + CDP-DG(22:5(4Z,7Z,10Z,13Z,16Z)/22:5(4Z,7Z,10Z,13Z,16Z)) => CL(18:2(9Z,12Z)/22:6(4Z,7Z,10Z,13Z,16Z,19Z)/22:5(4Z,7Z,10Z,13Z,16Z)/22:5(4Z,7Z,10Z,13Z,16Z)) + Cytidine monophosphate; catalysed by Cardiolipin synthase (CMP-forming) (Crls1)

Linked pathways:
Glycolysis via Dihydroxyacetone phosphate

Proteins:
Glycerol-3-phosphate acyltransferase 1, mitochondrial (Gpam, Q61586); Phosphatidylglycerophosphatase and protein-tyrosine phosphatase 1 (Ptpmt1, Q66GT5); CDP-diacylglycerol--glycerol-3-phosphate 3-phosphatidyltransferase, mitochondrial (Pgs1, Q8BHF7); Phosphatidate cytidylyltransferase 2 (Cds2, Q99L43); 1-acyl-sn-glycerol-3-phosphate acyltransferase epsilon (Agpat5, Q9D1E8); Cardiolipin synthase (CMP-forming) (Crls1, Q80ZM8); Glycerol-3-phosphate dehydrogenase [NAD(+)], cytoplasmic (Gpd1, P13707)

Metabolites:
CDP-DG(18:2(9Z,12Z)/22:6(4Z,7Z,10Z,13Z,16Z,19Z)); CDP-DG(22:5(4Z,7Z,10Z,13Z,16Z)/22:5(4Z,7Z,10Z,13Z,16Z)); CL(18:2(9Z,12Z)/22:6(4Z,7Z,10Z,13Z,16Z,19Z)/22:5(4Z,7Z,10Z,13Z,16Z)/22:5(4Z,7Z,10Z,13Z,16Z)); Coenzyme A; Cytidine monophosphate; Cytidine triphosphate; Dihydroxyacetone phosphate; Docosahexaenoyl-CoA; Glycerol 3-phosphate; Hydrogen Ion; LPA(18:2(9Z,12Z)/0:0); Linoleoyl-CoA; NAD; NADH; PA(18:2(9Z,12Z)/22:6(4Z,7Z,10Z,13Z,16Z,19Z)); PG(18:2(9Z,12Z)/22:6(4Z,7Z,10Z,13Z,16Z,19Z)); PGP(18:2(9Z,12Z)/22:6(4Z,7Z,10Z,13Z,16Z,19Z)); Phosphate; Pyrophosphate; Water

Summary:
Cardiolipin (CL) is an important component of the inner mitochondrial membrane where it constitutes about 20% of the total lipid composition. It is essential for the optimal function of numerous enzymes that are involved in mitochondrial energy metabolism (Wikipedia). Cardiolipin biosynthesis occurs mainly in the mitochondria, but there also exists an alternative synthesis route for CDP-diacylglycerol that takes place in the endoplasmic reticulum. This second route may supplement this pathway. All membrane-localized enzymes are coloured dark green in the image. First, dihydroxyacetone phosphate (or glycerone phosphate) from glycolysis is used by the cytosolic enzyme glycerol-3-phosphate dehydrogenase [NAD(+)] to synthesize sn-glycerol 3-phosphate. Second, the mitochondrial outer membrane enzyme glycerol-3-phosphate acyltransferase esterifies an acyl-group to the sn-1 position of sn-glycerol 3-phosphate to form 1-acyl-sn-glycerol 3-phosphate (lysophosphatidic acid or LPA). Third, the enzyme 1-acyl-sn-glycerol-3-phosphate acyltransferase converts LPA into phosphatidic acid (PA or 1,2-diacyl-sn-glycerol 3-phosphate) by esterifying an acyl-group to the sn-2 position of the glycerol backbone. PA is then transferred to the inner mitochondrial membrane to continue cardiolipin synthesis. Fourth, magnesium-dependent phosphatidate cytidylyltransferase catalyzes the conversion of PA into CDP-diacylglycerol. Fifth, CDP-diacylglycerol--glycerol-3-phosphate 3-phosphatidyltransferase synthesizes phosphatidylglycerophosphate (PGP). Sixth, phosphatidylglycerophosphatase and protein-tyrosine phosphatase dephosphorylates PGP to form phosphatidylglycerol (PG). Last, cardiolipin synthase catalyzes the synthesis of cardiolipin by transferring a phosphatidyl group from a second CDP-diacylglycerol to PG. It requires a divalent metal cation cofactor.

References:
PMID 22409430